Pathway: Selenocompound metabolism - Streptococcus agalactiae NGBS061
KEGG pathway sage00450
Organism: Streptococcus agalactiae NGBS061 (Prokaryotes > Bacteria > Bacilli > Streptococcus)
Projected from a reference pathway through KEGG orthologs, so not all of it need apply to this organism.
Class: Metabolism > Metabolism of other amino acids

[Reactions]
* L-Selenocysteine => L-Alanine + Hydrogen selenide. L-Selenocysteine + Reduced acceptor <=> Hydrogen selenide + L-Alanine + Acceptor (R03599, EC 4.4.1.16). Catalysed by cysteine desulfurase / selenocysteine lyase: EN72_00985.
* L-Selenocystathionine => Selenohomocysteine. L-Selenocystathionine + H2O <=> Selenohomocysteine + Ammonia + Pyruvate (R04941, EC 4.4.1.13). Catalysed by cysteine-S-conjugate beta-lyase: EN72_08610.
* Selenohomocysteine => L-Selenomethionine. Selenohomocysteine + 5-Methyltetrahydropteroyltri-L-glutamate <=> L-Selenomethionine + Tetrahydropteroyltri-L-glutamate (R09365, EC 2.1.1.13, 2.1.1.14). Catalysed by 5-methyltetrahydropteroyltriglutamate--homocysteine methyltransferase: EN72_10740; methionine synthase / methylenetetrahydrofolate reductase (NADH): EN72_10735.
* L-Selenomethionine => Selenomethionyl-tRNA(Met). ATP + L-Selenomethionine + tRNA(Met) <=> AMP + Diphosphate + Selenomethionyl-tRNA(Met) (R04773, EC 6.1.1.10). Catalysed by methionyl-tRNA synthetase: EN72_08485.
* Selenite => Hydrogen selenide. Hydrogen selenide + 3 NADP+ + 3 H2O <=> Selenite + 3 NADPH + 5 H+ (R03596, EC 1.8.1.9). Catalysed by thioredoxin reductase (NADPH): EN72_01820.
* Methylselenic acid => Methaneselenol. 2 NADPH + 2 H+ + Methylselenic acid <=> 2 NADP+ + 2 H2O + Methaneselenol (R09372, EC 1.8.1.9). Catalysed by thioredoxin reductase (NADPH): EN72_01820.
